AGORA2 Escherichia coli O111 H8 str CVM9602: Nucleotide salvage pathway
Organism: Escherichia coli O111 H8 str CVM9602
4 reactions and 4 genes.

1. Adenine Phosphoribosyltransferase, EC 2.4.2.7, 2.4.2.8
   Adenine + 5-Phospho-alpha-D-ribose 1-diphosphate => AMP + Diphosphate  (cytosol)
   Genes: BC49_RS06955

2. Guanine Phosphoribosyltransferase, EC 2.4.2.22, 2.4.2.7, 2.4.2.8
   Guanine + 5-Phospho-alpha-D-ribose 1-diphosphate => GMP + Diphosphate  (cytosol)
   Genes: BC49_RS23890 or BC49_RS07530

3. Hypoxanthine Phosphoribosyltransferase (Hypoxanthine), EC 2.4.2.8
   Hypoxanthine + 5-Phospho-alpha-D-ribose 1-diphosphate => IMP + Diphosphate  (cytosol)
   Genes: BC49_RS23890

4. uracil phosphoribosyltransferase, EC 2.4.2.9
   5-Phospho-alpha-D-ribose 1-diphosphate + uracil => Diphosphate + UMP  (cytosol)
   Genes: unknown gene and BC49_RS23070